# Metabolic pathways - Staphylococcus agnetis (part 1 of 6)
KEGG pathway sagq01100
Organism: Staphylococcus agnetis (Prokaryotes > Bacteria > Bacilli > Staphylococcus)
Projected from a reference pathway through KEGG orthologs, so not all of it need apply to this organism.
Class: Pathway map

Fatty acid biosynthesis, elongation (module M00083, complete in this genome):
1) Acetyl-[acyl-carrier protein] + Malonyl-[acyl-carrier protein] <=> Acetoacetyl-[acp]. Acetyl-[acyl-carrier protein] + Malonyl-[acyl-carrier protein] <=> Acetoacetyl-[acp] + CO2 + Acyl-carrier protein (R04355, EC 2.3.1.179). Catalysed by 3-oxoacyl-[acyl-carrier-protein] synthase II: fabF (EP23_00595).
2) Acetoacetyl-[acp] <=> (3R)-3-Hydroxybutanoyl-[acyl-carrier protein]. (3R)-3-Hydroxybutanoyl-[acyl-carrier protein] + NADP+ <=> Acetoacetyl-[acp] + NADPH + H+ (R04533, EC 1.1.1.100). Catalysed by 3-oxoacyl-[acyl-carrier protein] reductase: fabG (EP23_02160), EP23_02440, fabG (EP23_09725).
3) (3R)-3-Hydroxybutanoyl-[acyl-carrier protein] <=> But-2-enoyl-[acyl-carrier protein]. (3R)-3-Hydroxybutanoyl-[acyl-carrier protein] <=> But-2-enoyl-[acyl-carrier protein] + H2O (R04428, EC 4.2.1.59). Catalysed by 3-hydroxyacyl-[acyl-carrier-protein] dehydratase: fabZ (EP23_06280).
4) But-2-enoyl-[acyl-carrier protein] <=> Butyryl-[acp]. Butyryl-[acp] + NAD+ <=> But-2-enoyl-[acyl-carrier protein] + NADH + H+ (R04429, EC 1.3.1.9). Catalysed by enoyl-[acyl-carrier protein] reductase I: fabI (EP23_00700). Alternatively: Butyryl-[acp] + NADP+ <=> But-2-enoyl-[acyl-carrier protein] + NADPH + H+ (R04430, EC 1.3.1.10). Catalysed by enoyl-[acyl-carrier protein] reductase I: fabI.
5) Butyryl-[acp] + Malonyl-[acyl-carrier protein] <=> 3-Oxohexanoyl-[acp]. Butyryl-[acp] + Malonyl-[acyl-carrier protein] <=> 3-Oxohexanoyl-[acp] + CO2 + Acyl-carrier protein (R04952, EC 2.3.1.179). Catalysed by 3-oxoacyl-[acyl-carrier-protein] synthase II: fabF.
6) 3-Oxohexanoyl-[acp] <=> (3R)-3-Hydroxyhexanoyl-[acyl-carrier protein]. (3R)-3-Hydroxyhexanoyl-[acyl-carrier protein] + NADP+ <=> 3-Oxohexanoyl-[acp] + NADPH + H+ (R04953, EC 1.1.1.100). Catalysed by 3-oxoacyl-[acyl-carrier protein] reductase: fabG, EP23_02440.
7) (3R)-3-Hydroxyhexanoyl-[acyl-carrier protein] <=> trans-Hex-2-enoyl-[acp]. (3R)-3-Hydroxyhexanoyl-[acyl-carrier protein] <=> trans-Hex-2-enoyl-[acp] + H2O (R04954, EC 4.2.1.59). Catalysed by 3-hydroxyacyl-[acyl-carrier-protein] dehydratase: fabZ.
8) trans-Hex-2-enoyl-[acp] <=> Hexanoyl-[acp]. Hexanoyl-[acp] + NAD+ <=> trans-Hex-2-enoyl-[acp] + NADH + H+ (R04955, EC 1.3.1.9). Catalysed by enoyl-[acyl-carrier protein] reductase I: fabI. Alternatively: Hexanoyl-[acp] + NADP+ <=> trans-Hex-2-enoyl-[acp] + NADPH + H+ (R04956, EC 1.3.1.10). Catalysed by enoyl-[acyl-carrier protein] reductase I: fabI.
9) Hexanoyl-[acp] + Malonyl-[acyl-carrier protein] <=> 3-Oxooctanoyl-[acp]. Hexanoyl-[acp] + Malonyl-[acyl-carrier protein] <=> 3-Oxooctanoyl-[acp] + CO2 + Acyl-carrier protein (R04957, EC 2.3.1.179). Catalysed by 3-oxoacyl-[acyl-carrier-protein] synthase II: fabF.
10) 3-Oxooctanoyl-[acp] <=> (3R)-3-Hydroxyoctanoyl-[acyl-carrier protein]. (3R)-3-Hydroxyoctanoyl-[acyl-carrier protein] + NADP+ <=> 3-Oxooctanoyl-[acp] + NADPH + H+ (R04536, EC 1.1.1.100). Catalysed by 3-oxoacyl-[acyl-carrier protein] reductase: fabG, EP23_02440.
11) (3R)-3-Hydroxyoctanoyl-[acyl-carrier protein] <=> trans-Oct-2-enoyl-[acp]. (3R)-3-Hydroxyoctanoyl-[acyl-carrier protein] <=> trans-Oct-2-enoyl-[acp] + H2O (R04537, EC 4.2.1.59). Catalysed by 3-hydroxyacyl-[acyl-carrier-protein] dehydratase: fabZ.
12) trans-Oct-2-enoyl-[acp] <=> Octanoyl-[acp]. Octanoyl-[acp] + NAD+ <=> trans-Oct-2-enoyl-[acp] + NADH + H+ (R04958, EC 1.3.1.9). Catalysed by enoyl-[acyl-carrier protein] reductase I: fabI. Alternatively: Octanoyl-[acp] + NADP+ <=> trans-Oct-2-enoyl-[acp] + NADPH + H+ (R04959, EC 1.3.1.10). Catalysed by enoyl-[acyl-carrier protein] reductase I: fabI.
13) Octanoyl-[acp] + Malonyl-[acyl-carrier protein] <=> 3-Oxodecanoyl-[acp]. Octanoyl-[acp] + Malonyl-[acyl-carrier protein] <=> 3-Oxodecanoyl-[acp] + CO2 + Acyl-carrier protein (R04960, EC 2.3.1.179). Catalysed by 3-oxoacyl-[acyl-carrier-protein] synthase II: fabF.
14) 3-Oxodecanoyl-[acp] <=> (3R)-3-Hydroxydecanoyl-[acyl-carrier protein]. (3R)-3-Hydroxydecanoyl-[acyl-carrier protein] + NADP+ <=> 3-Oxodecanoyl-[acp] + NADPH (R04534, EC 1.1.1.100). Catalysed by 3-oxoacyl-[acyl-carrier protein] reductase: fabG, EP23_02440.
15) (3R)-3-Hydroxydecanoyl-[acyl-carrier protein] <=> trans-Dec-2-enoyl-[acp]. (3R)-3-Hydroxydecanoyl-[acyl-carrier protein] <=> trans-Dec-2-enoyl-[acp] + H2O (R04535, EC 4.2.1.59). Catalysed by 3-hydroxyacyl-[acyl-carrier-protein] dehydratase: fabZ.
16) trans-Dec-2-enoyl-[acp] <=> Decanoyl-[acp]. Decanoyl-[acp] + NAD+ <=> trans-Dec-2-enoyl-[acp] + NADH + H+ (R04961, EC 1.3.1.9). Catalysed by enoyl-[acyl-carrier protein] reductase I: fabI. Alternatively: Decanoyl-[acp] + NADP+ <=> trans-Dec-2-enoyl-[acp] + NADPH + H+ (R04962, EC 1.3.1.10). Catalysed by enoyl-[acyl-carrier protein] reductase I: fabI.
17) Decanoyl-[acp] + Malonyl-[acyl-carrier protein] <=> 3-Oxododecanoyl-[acp]. Decanoyl-[acp] + Malonyl-[acyl-carrier protein] <=> 3-Oxododecanoyl-[acp] + CO2 + Acyl-carrier protein (R04963, EC 2.3.1.179). Catalysed by 3-oxoacyl-[acyl-carrier-protein] synthase II: fabF.
18) 3-Oxododecanoyl-[acp] <=> (3R)-3-Hydroxydodecanoyl-[acyl-carrier protein]. (3R)-3-Hydroxydodecanoyl-[acyl-carrier protein] + NADP+ <=> 3-Oxododecanoyl-[acp] + NADPH + H+ (R04964, EC 1.1.1.100). Catalysed by 3-oxoacyl-[acyl-carrier protein] reductase: fabG, EP23_02440.
19) (3R)-3-Hydroxydodecanoyl-[acyl-carrier protein] <=> trans-Dodec-2-enoyl-[acp]. (3R)-3-Hydroxydodecanoyl-[acyl-carrier protein] <=> trans-Dodec-2-enoyl-[acp] + H2O (R04965, EC 4.2.1.59). Catalysed by 3-hydroxyacyl-[acyl-carrier-protein] dehydratase: fabZ.
20) trans-Dodec-2-enoyl-[acp] <=> Dodecanoyl-[acyl-carrier protein]. Dodecanoyl-[acyl-carrier protein] + NAD+ <=> trans-Dodec-2-enoyl-[acp] + NADH + H+ (R04724, EC 1.3.1.9). Catalysed by enoyl-[acyl-carrier protein] reductase I: fabI. Alternatively: Dodecanoyl-[acyl-carrier protein] + NADP+ <=> trans-Dodec-2-enoyl-[acp] + NADPH + H+ (R04725, EC 1.3.1.10). Catalysed by enoyl-[acyl-carrier protein] reductase I: fabI.
21) Dodecanoyl-[acyl-carrier protein] + Malonyl-[acyl-carrier protein] <=> 3-Oxotetradecanoyl-[acp]. Dodecanoyl-[acyl-carrier protein] + Malonyl-[acyl-carrier protein] <=> 3-Oxotetradecanoyl-[acp] + CO2 + Acyl-carrier protein (R04726, EC 2.3.1.179). Catalysed by 3-oxoacyl-[acyl-carrier-protein] synthase II: fabF.
22) 3-Oxotetradecanoyl-[acp] <=> (3R)-3-Hydroxytetradecanoyl-[acyl-carrier protein]. (3R)-3-Hydroxytetradecanoyl-[acyl-carrier protein] + NADP+ <=> 3-Oxotetradecanoyl-[acp] + NADPH + H+ (R04566, EC 1.1.1.100). Catalysed by 3-oxoacyl-[acyl-carrier protein] reductase: fabG, EP23_02440.
23) (3R)-3-Hydroxytetradecanoyl-[acyl-carrier protein] <=> trans-Tetradec-2-enoyl-[acp]. (3R)-3-Hydroxytetradecanoyl-[acyl-carrier protein] <=> trans-Tetradec-2-enoyl-[acp] + H2O (R04568, EC 4.2.1.59). Catalysed by 3-hydroxyacyl-[acyl-carrier-protein] dehydratase: fabZ.
24) trans-Tetradec-2-enoyl-[acp] <=> Tetradecanoyl-[acp]. Tetradecanoyl-[acp] + NAD+ <=> trans-Tetradec-2-enoyl-[acp] + NADH + H+ (R04966, EC 1.3.1.9). Catalysed by enoyl-[acyl-carrier protein] reductase I: fabI. Alternatively: Tetradecanoyl-[acp] + NADP+ <=> trans-Tetradec-2-enoyl-[acp] + NADPH + H+ (R04967, EC 1.3.1.10). Catalysed by enoyl-[acyl-carrier protein] reductase I: fabI.
25) Tetradecanoyl-[acp] + Malonyl-[acyl-carrier protein] <=> 3-Oxohexadecanoyl-[acp]. Tetradecanoyl-[acp] + Malonyl-[acyl-carrier protein] <=> 3-Oxohexadecanoyl-[acp] + CO2 + Acyl-carrier protein (R04968, EC 2.3.1.179). Catalysed by 3-oxoacyl-[acyl-carrier-protein] synthase II: fabF.
26) 3-Oxohexadecanoyl-[acp] <=> (3R)-3-Hydroxypalmitoyl-[acyl-carrier protein]. (3R)-3-Hydroxypalmitoyl-[acyl-carrier protein] + NADP+ <=> 3-Oxohexadecanoyl-[acp] + NADPH + H+ (R04543, EC 1.1.1.100). Catalysed by 3-oxoacyl-[acyl-carrier protein] reductase: fabG, EP23_02440.
27) (3R)-3-Hydroxypalmitoyl-[acyl-carrier protein] <=> trans-Hexadec-2-enoyl-[acp]. (3R)-3-Hydroxypalmitoyl-[acyl-carrier protein] <=> trans-Hexadec-2-enoyl-[acp] + H2O (R04544, EC 4.2.1.59). Catalysed by 3-hydroxyacyl-[acyl-carrier-protein] dehydratase: fabZ.
28) trans-Hexadec-2-enoyl-[acp] <=> Hexadecanoyl-[acp]. Hexadecanoyl-[acp] + NAD+ <=> trans-Hexadec-2-enoyl-[acp] + NADH + H+ (R04969, EC 1.3.1.9). Catalysed by enoyl-[acyl-carrier protein] reductase I: fabI. Alternatively: Hexadecanoyl-[acp] + NADP+ <=> trans-Hexadec-2-enoyl-[acp] + NADPH + H+ (R04970, EC 1.3.1.10). Catalysed by enoyl-[acyl-carrier protein] reductase I: fabI.

Citrate cycle (TCA cycle, Krebs cycle) (module M00009, complete in this genome):
1) Acetyl-CoA + Oxaloacetate <=> Citrate. Citrate + CoA <=> Acetyl-CoA + H2O + Oxaloacetate (R00351, EC 2.3.3.1, 2.3.3.5). Catalysed by citrate synthase: EP23_04255.
2) Citrate <=> Isocitrate. Citrate <=> cis-Aconitate + H2O (R01325, EC 4.2.1.3). Catalysed by aconitate hydratase: acnA (EP23_02790). Then: Isocitrate <=> cis-Aconitate + H2O (R01900, EC 4.2.1.3). Catalysed by aconitate hydratase: acnA. Alternatively: Citrate <=> Isocitrate (R01324, EC 4.2.1.3). Catalysed by aconitate hydratase: acnA.
3) Isocitrate <=> 2-Oxoglutarate. Isocitrate + NADP+ <=> Oxalosuccinate + NADPH + H+ (R01899, EC 1.1.1.42). Catalysed by isocitrate dehydrogenase: icd (EP23_04250). Then: Oxalosuccinate <=> 2-Oxoglutarate + CO2 (R00268, EC 1.1.1.42). Catalysed by isocitrate dehydrogenase: icd. Alternatively: Isocitrate + NADP+ <=> 2-Oxoglutarate + CO2 + NADPH + H+ (R00267, EC 1.1.1.42). Catalysed by isocitrate dehydrogenase: icd.
4) 2-Oxoglutarate + Enzyme N6-(lipoyl)lysine => [Dihydrolipoyllysine-residue succinyltransferase] S-succinyldihydrolipoyllysine. 2-Oxoglutarate + Thiamin diphosphate <=> 3-Carboxy-1-hydroxypropyl-ThPP + CO2 (R00621, EC 1.2.4.2). Catalysed by 2-oxoglutarate dehydrogenase E1 component: EP23_03005. Then: 3-Carboxy-1-hydroxypropyl-ThPP + Enzyme N6-(lipoyl)lysine <=> [Dihydrolipoyllysine-residue succinyltransferase] S-succinyldihydrolipoyllysine + Thiamin diphosphate (R03316, EC 1.2.4.2). Catalysed by 2-oxoglutarate dehydrogenase E1 component: EP23_03005. Alternatively: 2-Oxoglutarate + Enzyme N6-(lipoyl)lysine <=> [Dihydrolipoyllysine-residue succinyltransferase] S-succinyldihydrolipoyllysine + CO2 (R01700, EC 1.2.4.2). Catalysed by 2-oxoglutarate dehydrogenase E1 component: EP23_03005.
5) [Dihydrolipoyllysine-residue succinyltransferase] S-succinyldihydrolipoyllysine => Succinyl-CoA + Enzyme N6-(dihydrolipoyl)lysine. Succinyl-CoA + Enzyme N6-(dihydrolipoyl)lysine <=> CoA + [Dihydrolipoyllysine-residue succinyltransferase] S-succinyldihydrolipoyllysine (R02570, EC 2.3.1.61). Catalysed by 2-oxoglutarate dehydrogenase E2 component (dihydrolipoamide succinyltransferase): sucB (EP23_03000).
6) Enzyme N6-(dihydrolipoyl)lysine <=> Enzyme N6-(lipoyl)lysine. Enzyme N6-(dihydrolipoyl)lysine + NAD+ <=> Enzyme N6-(lipoyl)lysine + NADH + H+ (R07618, EC 1.8.1.4). Catalysed by dihydrolipoyl dehydrogenase: lpdA (EP23_01590), lpdA (EP23_03420).
  Alternative to steps 4-5: 2-Oxoglutarate <=> Succinyl-CoA. 2 Reduced ferredoxin + Succinyl-CoA + CO2 + 2 H+ <=> 2 Oxidized ferredoxin + 2-Oxoglutarate + CoA (R01197, EC 1.2.7.11, 1.2.7.3). Catalysed by 2-oxoglutarate/2-oxoacid ferredoxin oxidoreductase subunit alpha: EP23_02495; 2-oxoglutarate/2-oxoacid ferredoxin oxidoreductase subunit beta: EP23_02500.
7) Succinyl-CoA <=> Succinate. ATP + Succinate + CoA <=> ADP + Orthophosphate + Succinyl-CoA (R00405, EC 6.2.1.5). Catalysed by succinyl-CoA synthetase alpha subunit: sucD (EP23_02265); succinyl-CoA synthetase beta subunit: sucC (EP23_02260).
8) Succinate <=> Fumarate. Quinone + Succinate <=> Hydroquinone + Fumarate (R02164, EC 1.3.5.1). Catalysed by succinate dehydrogenase flavoprotein subunit: sdhA (EP23_01805); succinate dehydrogenase iron-sulfur subunit: sdhB (EP23_01810); succinate dehydrogenase cytochrome b subunit: EP23_01800.
9) Fumarate <=> (S)-Malate. (S)-Malate <=> Fumarate + H2O (R01082, EC 4.2.1.2). Catalysed by fumarate hydratase, class II: fumC (EP23_05280).
10) (S)-Malate <=> Oxaloacetate. (S)-Malate + NAD+ <=> Oxaloacetate + NADH + H+ (R00342, EC 1.1.1.37). Catalysed by malate dehydrogenase: mdh (EP23_11905). Alternatively: (S)-Malate + Quinone <=> Oxaloacetate + Hydroquinone (R00361, EC 1.1.5.4). Catalysed by malate dehydrogenase (quinone): mqo (EP23_07520), mqo (EP23_09315).

Tetrahydrofolate biosynthesis, GTP => THF (module M00126, complete in this genome):
1) GTP <=> Formamidopyrimidine nucleoside triphosphate. GTP + H2O <=> Formamidopyrimidine nucleoside triphosphate (R00428, EC 3.5.4.16). Catalysed by GTP cyclohydrolase IB: EP23_11330.
2) Formamidopyrimidine nucleoside triphosphate <=> 2,5-Diaminopyrimidine nucleoside triphosphate. Formamidopyrimidine nucleoside triphosphate + H2O <=> 2,5-Diaminopyrimidine nucleoside triphosphate + Formate (R05046, EC 3.5.4.16). Catalysed by GTP cyclohydrolase IB: EP23_11330.
3) 2,5-Diaminopyrimidine nucleoside triphosphate <=> 2,5-Diamino-6-(5'-triphosphoryl-3',4'-trihydroxy-2'-oxopentyl)-amino-4-oxopyrimidine (R05048, EC 3.5.4.16). Catalysed by GTP cyclohydrolase IB: EP23_11330.
4) 2,5-Diamino-6-(5'-triphosphoryl-3',4'-trihydroxy-2'-oxopentyl)-amino-4-oxopyrimidine <=> 7,8-Dihydroneopterin 3'-triphosphate. 7,8-Dihydroneopterin 3'-triphosphate + H2O <=> 2,5-Diamino-6-(5'-triphosphoryl-3',4'-trihydroxy-2'-oxopentyl)-amino-4-oxopyrimidine (R04639, EC 3.5.4.16). Catalysed by GTP cyclohydrolase IB: EP23_11330.
5) 7,8-Dihydroneopterin 3'-triphosphate <=> Dihydroneopterin phosphate. Reaction R04638. No gene is listed for this step.
6) Dihydroneopterin phosphate <=> 7,8-Dihydroneopterin. Reaction R04621. No gene is listed for this step.
  Alternative to steps 5-6: 7,8-Dihydroneopterin 3'-triphosphate <=> 7,8-Dihydroneopterin. 7,8-Dihydroneopterin 3'-triphosphate + 3 H2O <=> 7,8-Dihydroneopterin + 3 Orthophosphate (R04620, EC 3.1.3.1). Catalysed by alkaline phosphatase: EP23_08500, EP23_08505.
7) 7,8-Dihydroneopterin <=> 6-(Hydroxymethyl)-7,8-dihydropterin. 7,8-Dihydroneopterin <=> Glycolaldehyde + 6-(Hydroxymethyl)-7,8-dihydropterin (R03504, EC 4.1.2.25). Catalysed by 7,8-dihydroneopterin aldolase/epimerase/oxygenase: folB (EP23_11010).
8) 6-(Hydroxymethyl)-7,8-dihydropterin <=> 6-Hydroxymethyl-7,8-dihydropterin diphosphate. ATP + 6-(Hydroxymethyl)-7,8-dihydropterin <=> AMP + 6-Hydroxymethyl-7,8-dihydropterin diphosphate (R03503, EC 2.7.6.3). Catalysed by 2-amino-4-hydroxy-6-hydroxymethyldihydropteridine diphosphokinase: folK (EP23_11015).
9) From the product of step 7: 6-(Hydroxymethyl)-7,8-dihydropterin <=> Dihydropteroate. 6-(Hydroxymethyl)-7,8-dihydropterin + 4-Aminobenzoate <=> Dihydropteroate + H2O (R03066, EC 2.5.1.15). Catalysed by dihydropteroate synthase: folP (EP23_11005).
10) From the product of step 8: 6-Hydroxymethyl-7,8-dihydropterin diphosphate <=> Dihydropteroate. 6-Hydroxymethyl-7,8-dihydropterin diphosphate + 4-Aminobenzoate <=> Diphosphate + Dihydropteroate (R03067, EC 2.5.1.15). Catalysed by dihydropteroate synthase: folP.
11) Dihydropteroate <=> Dihydrofolate. ATP + Dihydropteroate + L-Glutamate <=> ADP + Orthophosphate + Dihydrofolate (R02237, EC 6.3.2.12, 6.3.2.17). Catalysed by dihydrofolate synthase / folylpolyglutamate synthase: EP23_04105.
12) Dihydrofolate <=> Tetrahydrofolate. Tetrahydrofolate + NAD+ <=> Dihydrofolate + NADH + H+ (R00936, EC 1.5.1.3). Catalysed by dihydrofolate reductase: EP23_03065. Alternatively: Tetrahydrofolate + NADP+ <=> Dihydrofolate + NADPH + H+ (R00939, EC 1.5.1.3). Catalysed by dihydrofolate reductase: EP23_03065.

Pentose phosphate pathway (Pentose phosphate cycle) (module M00004, complete in this genome):
1) beta-D-Glucose 6-phosphate <=> D-Glucono-1,5-lactone 6-phosphate. beta-D-Glucose 6-phosphate + NADP+ <=> D-Glucono-1,5-lactone 6-phosphate + NADPH + H+ (R02736, EC 1.1.1.363, 1.1.1.49). Catalysed by glucose-6-phosphate 1-dehydrogenase: EP23_03375. Alternatively: beta-D-Glucose 6-phosphate + NAD+ <=> D-Glucono-1,5-lactone 6-phosphate + NADH + H+ (R10907, EC 1.1.1.363). Catalysed by glucose-6-phosphate 1-dehydrogenase: EP23_03375.
2) D-Glucono-1,5-lactone 6-phosphate <=> 6-Phospho-D-gluconate. D-Glucono-1,5-lactone 6-phosphate + H2O <=> 6-Phospho-D-gluconate (R02035, EC 3.1.1.31). Catalysed by 6-phosphogluconolactonase: EP23_05770.
3) 6-Phospho-D-gluconate <=> D-Ribulose 5-phosphate. 6-Phospho-D-gluconate + NADP+ <=> D-Ribulose 5-phosphate + CO2 + NADPH + H+ (R01528, EC 1.1.1.44). Catalysed by 6-phosphogluconate dehydrogenase: gndA (EP23_03385). Alternatively: 6-Phospho-D-gluconate + NAD+ <=> D-Ribulose 5-phosphate + CO2 + NADH + H+ (R10221, EC 1.1.1.343). Catalysed by 6-phosphogluconate dehydrogenase: gndA.
4) D-Ribulose 5-phosphate <=> D-Xylulose 5-phosphate (R01529, EC 5.1.3.1). Catalysed by ribulose-phosphate 3-epimerase: EP23_02105.
5) From the product of step 3: D-Ribulose 5-phosphate <=> D-Ribose 5-phosphate. D-Ribose 5-phosphate <=> D-Ribulose 5-phosphate (R01056, EC 5.3.1.6). Catalysed by ribose 5-phosphate isomerase A: EP23_07380.
6) D-Ribose 5-phosphate + D-Xylulose 5-phosphate <=> Sedoheptulose 7-phosphate + D-Glyceraldehyde 3-phosphate. Sedoheptulose 7-phosphate + D-Glyceraldehyde 3-phosphate <=> D-Ribose 5-phosphate + D-Xylulose 5-phosphate (R01641, EC 2.2.1.1). Catalysed by transketolase: tkt (EP23_02755).
7) Sedoheptulose 7-phosphate + D-Glyceraldehyde 3-phosphate <=> D-Erythrose 4-phosphate + D-Fructose 6-phosphate (R08575, EC 2.2.1.2). Catalysed by transaldolase: EP23_04650.
8) D-Erythrose 4-phosphate + D-Xylulose 5-phosphate <=> D-Fructose 6-phosphate + D-Glyceraldehyde 3-phosphate. D-Fructose 6-phosphate + D-Glyceraldehyde 3-phosphate <=> D-Erythrose 4-phosphate + D-Xylulose 5-phosphate (R01067, EC 2.2.1.1). Catalysed by transketolase: tkt.
9) D-Fructose 6-phosphate <=> alpha-D-Glucose 6-phosphate. alpha-D-Glucose 6-phosphate <=> D-Fructose 6-phosphate (R13199, EC 5.3.1.9). Catalysed by glucose-6-phosphate isomerase: EP23_00530.
10) alpha-D-Glucose 6-phosphate <=> beta-D-Glucose 6-phosphate (R02739, EC 5.3.1.9). Catalysed by glucose-6-phosphate isomerase: EP23_00530.

Valine/isoleucine biosynthesis, pyruvate => valine / 2-oxobutanoate => isoleucine (module M00019, complete in this genome):
1) Pyruvate <=> (S)-2-Acetolactate. (S)-2-Acetolactate + CO2 <=> 2 Pyruvate (R00226, EC 2.2.1.6). Catalysed by acetolactate synthase I/II/III large subunit: ilvB (EP23_06060); acetolactate synthase I/III small subunit: ilvN (EP23_06065).
2) (S)-2-Acetolactate <=> 3-Hydroxy-3-methyl-2-oxobutanoic acid (R05071, EC 1.1.1.86). Catalysed by ketol-acid reductoisomerase: ilvC (EP23_06070).
3) 3-Hydroxy-3-methyl-2-oxobutanoic acid => (R)-2,3-Dihydroxy-3-methylbutanoate. (R)-2,3-Dihydroxy-3-methylbutanoate + NADP+ <=> 3-Hydroxy-3-methyl-2-oxobutanoic acid + NADPH + H+ (R04440, EC 1.1.1.86). Catalysed by ketol-acid reductoisomerase: ilvC.
  Alternative to steps 2-3: (S)-2-Acetolactate => (R)-2,3-Dihydroxy-3-methylbutanoate. (R)-2,3-Dihydroxy-3-methylbutanoate + NADP+ <=> (S)-2-Acetolactate + NADPH + H+ (R04439, EC 1.1.1.86). Catalysed by ketol-acid reductoisomerase: ilvC.
4) (R)-2,3-Dihydroxy-3-methylbutanoate <=> 3-Methyl-2-oxobutanoic acid. (R)-2,3-Dihydroxy-3-methylbutanoate <=> 3-Methyl-2-oxobutanoic acid + H2O (R04441, EC 4.2.1.9). Catalysed by dihydroxy-acid dehydratase: ilvD (EP23_06055).
5) 3-Methyl-2-oxobutanoic acid <=> L-Valine. L-Valine + 2-Oxoglutarate <=> 3-Methyl-2-oxobutanoic acid + L-Glutamate (R01214, EC 2.6.1.42). Catalysed by branched-chain amino acid aminotransferase: EP23_11280.
6) New starting compound: 2-Oxobutanoate <=> (S)-2-Aceto-2-hydroxybutanoate. Pyruvate + 2-Oxobutanoate <=> (S)-2-Aceto-2-hydroxybutanoate + CO2 (R08648, EC 2.2.1.6). Catalysed by acetolactate synthase I/II/III large subunit: ilvB; acetolactate synthase I/III small subunit: ilvN.
7) (S)-2-Aceto-2-hydroxybutanoate <=> (R)-3-Hydroxy-3-methyl-2-oxopentanoate (R05069, EC 1.1.1.86). Catalysed by ketol-acid reductoisomerase: ilvC.
8) (R)-3-Hydroxy-3-methyl-2-oxopentanoate => (R)-2,3-Dihydroxy-3-methylpentanoate. (R)-2,3-Dihydroxy-3-methylpentanoate + NADP+ <=> (R)-3-Hydroxy-3-methyl-2-oxopentanoate + NADPH + H+ (R05068, EC 1.1.1.86). Catalysed by ketol-acid reductoisomerase: ilvC.
9) (R)-2,3-Dihydroxy-3-methylpentanoate <=> (S)-3-Methyl-2-oxopentanoic acid. (R)-2,3-Dihydroxy-3-methylpentanoate <=> (S)-3-Methyl-2-oxopentanoic acid + H2O (R05070, EC 4.2.1.9). Catalysed by dihydroxy-acid dehydratase: ilvD.
10) (S)-3-Methyl-2-oxopentanoic acid <=> L-Isoleucine. L-Isoleucine + 2-Oxoglutarate <=> (S)-3-Methyl-2-oxopentanoic acid + L-Glutamate (R02199, EC 2.6.1.42). Catalysed by branched-chain amino acid aminotransferase: EP23_11280.

De novo purine biosynthesis, PRPP + glutamine => IMP (module M00048, complete in this genome):
1) 5-Phospho-alpha-D-ribose 1-diphosphate + L-Glutamine <=> 5-Phosphoribosylamine. 5-Phosphoribosylamine + Diphosphate + L-Glutamate <=> L-Glutamine + 5-Phospho-alpha-D-ribose 1-diphosphate + H2O (R01072, EC 2.4.2.14). Catalysed by amidophosphoribosyltransferase: EP23_01460.
2) 5-Phosphoribosylamine <=> 5'-Phosphoribosylglycinamide. ATP + 5-Phosphoribosylamine + Glycine <=> ADP + Orthophosphate + 5'-Phosphoribosylglycinamide (R04144, EC 6.3.4.13). Catalysed by phosphoribosylamine---glycine ligase: EP23_01480.
3) 5'-Phosphoribosylglycinamide <=> 5'-Phosphoribosyl-N-formylglycinamide. 10-Formyltetrahydrofolate + 5'-Phosphoribosylglycinamide <=> Tetrahydrofolate + 5'-Phosphoribosyl-N-formylglycinamide (R04325, EC 2.1.2.2). Catalysed by phosphoribosylglycinamide formyltransferase 1: purN (EP23_01470).
4) 5'-Phosphoribosyl-N-formylglycinamide <=> 2-(Formamido)-N1-(5'-phosphoribosyl)acetamidine. ATP + 5'-Phosphoribosyl-N-formylglycinamide + L-Glutamine + H2O <=> ADP + Orthophosphate + 2-(Formamido)-N1-(5'-phosphoribosyl)acetamidine + L-Glutamate (R04463, EC 6.3.5.3). Catalysed by phosphoribosylformylglycinamidine synthase subunit PurS: purS (EP23_01445); phosphoribosylformylglycinamidine synthase subunit PurQ / glutaminase: purQ (EP23_01450); phosphoribosylformylglycinamidine synthase subunit PurL: purL (EP23_01455).
5) 2-(Formamido)-N1-(5'-phosphoribosyl)acetamidine <=> Aminoimidazole ribotide. ATP + 2-(Formamido)-N1-(5'-phosphoribosyl)acetamidine <=> ADP + Orthophosphate + Aminoimidazole ribotide (R04208, EC 6.3.3.1). Catalysed by phosphoribosylformylglycinamidine cyclo-ligase: EP23_01465.
6) Aminoimidazole ribotide <=> 5-Carboxyamino-1-(5-phospho-D-ribosyl)imidazole. ATP + Aminoimidazole ribotide + HCO3- <=> ADP + Orthophosphate + 5-Carboxyamino-1-(5-phospho-D-ribosyl)imidazole (R07404, EC 6.3.4.18). Catalysed by 5-(carboxyamino)imidazole ribonucleotide synthase: purK (EP23_01435).
7) 5-Carboxyamino-1-(5-phospho-D-ribosyl)imidazole <=> 1-(5-Phospho-D-ribosyl)-5-amino-4-imidazolecarboxylate (R07405, EC 5.4.99.18). Catalysed by 5-(carboxyamino)imidazole ribonucleotide mutase: purE (EP23_01430).
8) 1-(5-Phospho-D-ribosyl)-5-amino-4-imidazolecarboxylate <=> 1-(5'-Phosphoribosyl)-5-amino-4-(N-succinocarboxamide)-imidazole. ATP + 1-(5-Phospho-D-ribosyl)-5-amino-4-imidazolecarboxylate + L-Aspartate <=> ADP + Orthophosphate + 1-(5'-Phosphoribosyl)-5-amino-4-(N-succinocarboxamide)-imidazole (R04591, EC 6.3.2.6). Catalysed by phosphoribosylaminoimidazole-succinocarboxamide synthase: EP23_01440.
9) 1-(5'-Phosphoribosyl)-5-amino-4-(N-succinocarboxamide)-imidazole <=> 1-(5'-Phosphoribosyl)-5-amino-4-imidazolecarboxamide. 1-(5'-Phosphoribosyl)-5-amino-4-(N-succinocarboxamide)-imidazole <=> Fumarate + 1-(5'-Phosphoribosyl)-5-amino-4-imidazolecarboxamide (R04559, EC 4.3.2.2). Catalysed by adenylosuccinate lyase: purB (EP23_05715).
10) 1-(5'-Phosphoribosyl)-5-amino-4-imidazolecarboxamide <=> 1-(5'-Phosphoribosyl)-5-formamido-4-imidazolecarboxamide. 10-Formyltetrahydrofolate + 1-(5'-Phosphoribosyl)-5-amino-4-imidazolecarboxamide <=> Tetrahydrofolate + 1-(5'-Phosphoribosyl)-5-formamido-4-imidazolecarboxamide (R04560, EC 2.1.2.3). Catalysed by phosphoribosylaminoimidazolecarboxamide formyltransferase / IMP cyclohydrolase: purH (EP23_01475).
11) 1-(5'-Phosphoribosyl)-5-formamido-4-imidazolecarboxamide <=> IMP. IMP + H2O <=> 1-(5'-Phosphoribosyl)-5-formamido-4-imidazolecarboxamide (R01127, EC 3.5.4.10). Catalysed by phosphoribosylaminoimidazolecarboxamide formyltransferase / IMP cyclohydrolase: purH.

Glycolysis (Embden-Meyerhof pathway), glucose => pyruvate (module M00001, complete in this genome):
1) alpha-D-Glucose <=> alpha-D-Glucose 6-phosphate. ATP + alpha-D-Glucose <=> ADP + alpha-D-Glucose 6-phosphate (R01786, EC 2.7.1.2). Catalysed by glucokinase: EP23_03570.
2) alpha-D-Glucose 6-phosphate <=> D-Fructose 6-phosphate. Reaction R13199 (EP23_00530), as in step 9 of module M00004.
3) D-Fructose 6-phosphate <=> D-Fructose 1,6-bisphosphate. ATP + D-Fructose 6-phosphate <=> ADP + D-Fructose 1,6-bisphosphate (R00756, EC 2.7.1.11). Catalysed by 6-phosphofructokinase 1: pfkA (EP23_04265).
4) D-Fructose 1,6-bisphosphate <=> Glycerone phosphate + D-Glyceraldehyde 3-phosphate (R01068, EC 4.1.2.13). Catalysed by fructose-bisphosphate aldolase, class I: EP23_08790; fructose-bisphosphate aldolase, class II: EP23_06415.
5) Glycerone phosphate <=> D-Glyceraldehyde 3-phosphate. D-Glyceraldehyde 3-phosphate <=> Glycerone phosphate (R01015, EC 5.3.1.1). Catalysed by triosephosphate isomerase (TIM): EP23_00165.
6) D-Glyceraldehyde 3-phosphate <=> 3-Phospho-D-glyceroyl phosphate. D-Glyceraldehyde 3-phosphate + Orthophosphate + NAD+ <=> 3-Phospho-D-glyceroyl phosphate + NADH + H+ (R01061, EC 1.2.1.12, 1.2.1.59). Catalysed by glyceraldehyde 3-phosphate dehydrogenase (phosphorylating): gap (EP23_00155); glyceraldehyde-3-phosphate dehydrogenase (NAD(P)+) (phosphorylating): EP23_04220. Alternatively: D-Glyceraldehyde 3-phosphate + Orthophosphate + NADP+ <=> 3-Phospho-D-glyceroyl phosphate + NADPH + H+ (R01063, EC 1.2.1.59). Catalysed by glyceraldehyde-3-phosphate dehydrogenase (NAD(P)+) (phosphorylating): EP23_04220.
7) 3-Phospho-D-glyceroyl phosphate <=> 3-Phospho-D-glycerate. ATP + 3-Phospho-D-glycerate <=> ADP + 3-Phospho-D-glyceroyl phosphate (R01512, EC 2.7.2.3). Catalysed by phosphoglycerate kinase: EP23_00160.
8) 3-Phospho-D-glycerate <=> 2-Phospho-D-glycerate. 2-Phospho-D-glycerate <=> 3-Phospho-D-glycerate (R01518, EC 5.4.2.12). Catalysed by 2,3-bisphosphoglycerate-independent phosphoglycerate mutase: EP23_00170.
9) 2-Phospho-D-glycerate <=> Phosphoenolpyruvate. 2-Phospho-D-glycerate <=> Phosphoenolpyruvate + H2O (R00658, EC 4.2.1.11). Catalysed by enolase 1/2/3: eno (EP23_00175).
10) Phosphoenolpyruvate <=> Pyruvate. ATP + Pyruvate <=> ADP + Phosphoenolpyruvate (R00200, EC 2.7.1.40). Catalysed by pyruvate kinase: pyk (EP23_04260).

Methionine biosynthesis, aspartate => homoserine => methionine (module M00017, complete in this genome):
1) L-Aspartate <=> 4-Phospho-L-aspartate. ATP + L-Aspartate <=> ADP + 4-Phospho-L-aspartate (R00480, EC 2.7.2.4). Catalysed by aspartate kinase: EP23_02660.
2) 4-Phospho-L-aspartate <=> L-Aspartate 4-semialdehyde. L-Aspartate 4-semialdehyde + Orthophosphate + NADP+ <=> 4-Phospho-L-aspartate + NADPH + H+ (R02291, EC 1.2.1.11). Catalysed by aspartate-semialdehyde dehydrogenase: EP23_02915.
3) L-Aspartate 4-semialdehyde <=> L-Homoserine. L-Homoserine + NAD+ <=> L-Aspartate 4-semialdehyde + NADH + H+ (R01773, EC 1.1.1.3). Catalysed by homoserine dehydrogenase: EP23_02665. Alternatively: L-Homoserine + NADP+ <=> L-Aspartate 4-semialdehyde + NADPH + H+ (R01775, EC 1.1.1.3). Catalysed by homoserine dehydrogenase: EP23_02665.
4) L-Homoserine <=> O-Succinyl-L-homoserine. Succinyl-CoA + L-Homoserine <=> CoA + O-Succinyl-L-homoserine (R01777, EC 2.3.1.46). Catalysed by homoserine O-acetyltransferase/O-succinyltransferase: EP23_09950.
5) O-Succinyl-L-homoserine <=> L-Cystathionine. O-Succinyl-L-homoserine + L-Cysteine <=> L-Cystathionine + Succinate (R03260, EC 2.5.1.48). Catalysed by cystathionine gamma-synthase: EP23_10210.
6) From the product of step 3: L-Homoserine <=> O-Phospho-L-homoserine. ATP + L-Homoserine <=> ADP + O-Phospho-L-homoserine (R01771, EC 2.7.1.39). Catalysed by homoserine kinase: EP23_02675.
7) O-Phospho-L-homoserine <=> L-Cystathionine. Reaction R13363. No gene is listed for this step.
8) L-Cystathionine <=> L-Homocysteine. L-Cystathionine + H2O <=> L-Homocysteine + Ammonia + Pyruvate (R01286, EC 4.4.1.13). Catalysed by cysteine-S-conjugate beta-lyase: EP23_10205.
9) L-Homocysteine <=> L-Methionine. 5-Methyltetrahydrofolate + L-Homocysteine <=> Tetrahydrofolate + L-Methionine (R00946, EC 2.1.1.13). Catalysed by methionine synthase / methylenetetrahydrofolate reductase (NADH): EP23_10200. Alternatively: 5-Methyltetrahydropteroyltri-L-glutamate + L-Homocysteine <=> Tetrahydropteroyltri-L-glutamate + L-Methionine (R04405, EC 2.1.1.14). Catalysed by 5-methyltetrahydropteroyltriglutamate--homocysteine methyltransferase: metE (EP23_10195).

Riboflavin biosynthesis, plants and bacteria, GTP => riboflavin/FMN/FAD (module M00125, complete in this genome):
1) GTP <=> 2,5-Diamino-6-(5-phospho-D-ribosylamino)pyrimidin-4(3H)-one. GTP + 4 H2O <=> Formate + 2,5-Diamino-6-(5-phospho-D-ribosylamino)pyrimidin-4(3H)-one + 2 Orthophosphate (R00425, EC 3.5.4.25). Catalysed by 3,4-dihydroxy 2-butanone 4-phosphate synthase / GTP cyclohydrolase II: EP23_04605.
2) 2,5-Diamino-6-(5-phospho-D-ribosylamino)pyrimidin-4(3H)-one <=> 5-Amino-6-(5'-phosphoribosylamino)uracil. 2,5-Diamino-6-(5-phospho-D-ribosylamino)pyrimidin-4(3H)-one + H2O <=> 5-Amino-6-(5'-phosphoribosylamino)uracil + Ammonia (R03459, EC 3.5.4.26). Catalysed by diaminohydroxyphosphoribosylaminopyrimidine deaminase / 5-amino-6-(5-phosphoribosylamino)uracil reductase: ribD (EP23_04615).
3) 5-Amino-6-(5'-phosphoribosylamino)uracil <=> 5-Amino-6-(5'-phospho-D-ribitylamino)uracil. 5-Amino-6-(5'-phospho-D-ribitylamino)uracil + NADP+ <=> 5-Amino-6-(5'-phosphoribosylamino)uracil + NADPH + H+ (R03458, EC 1.1.1.193). Catalysed by diaminohydroxyphosphoribosylaminopyrimidine deaminase / 5-amino-6-(5-phosphoribosylamino)uracil reductase: ribD.
4) 5-Amino-6-(5'-phospho-D-ribitylamino)uracil <=> 5-Amino-6-(1-D-ribitylamino)uracil. 5-Amino-6-(5'-phospho-D-ribitylamino)uracil + H2O <=> 5-Amino-6-(1-D-ribitylamino)uracil + Orthophosphate (R07280, EC 3.1.3.104). Catalysed by 5-amino-6-(5-phospho-D-ribitylamino)uracil phosphatase: EP23_00570.
5) New starting compound: D-Ribulose 5-phosphate <=> L-3,4-Dihydroxybutan-2-one 4-phosphate. D-Ribulose 5-phosphate <=> L-3,4-Dihydroxybutan-2-one 4-phosphate + Formate (R07281, EC 4.1.99.12). Catalysed by 3,4-dihydroxy 2-butanone 4-phosphate synthase / GTP cyclohydrolase II: EP23_04605.
6) 5-Amino-6-(1-D-ribitylamino)uracil + L-3,4-Dihydroxybutan-2-one 4-phosphate <=> 6,7-Dimethyl-8-(D-ribityl)lumazine. 5-Amino-6-(1-D-ribitylamino)uracil + L-3,4-Dihydroxybutan-2-one 4-phosphate <=> 6,7-Dimethyl-8-(D-ribityl)lumazine + 2 H2O + Orthophosphate (R04457, EC 2.5.1.78). Catalysed by 6,7-dimethyl-8-ribityllumazine synthase: EP23_04600.
7) 6,7-Dimethyl-8-(D-ribityl)lumazine <=> Riboflavin. 2 6,7-Dimethyl-8-(D-ribityl)lumazine <=> Riboflavin + 5-Amino-6-(1-D-ribitylamino)uracil (R00066, EC 2.5.1.9). Catalysed by riboflavin synthase: EP23_04610.
8) Riboflavin <=> FMN. ATP + Riboflavin <=> ADP + FMN (R00549, EC 2.7.1.26). Catalysed by riboflavin kinase / FMN adenylyltransferase: EP23_02395.
9) FMN <=> FAD. ATP + FMN <=> Diphosphate + FAD (R00161, EC 2.7.7.2). Catalysed by riboflavin kinase / FMN adenylyltransferase: EP23_02395.
